One subsystem of Gut microbiome atlas model msp_0593, a genome-scale metabolic model of Bacteroidales bacterium CIM:MAG 858 (metagenomic species pangenome msp_0593): 18 reactions.
The model file names no subsystems; reactions are grouped by the subsystem or pathway that their identifiers have in BiGG, VMH, KEGG or MetaCyc, so a group may be only a fragment of its pathway.

1. L-Serine hydro-lyase (adding indoleglycerol-phosphate), EC 4.2.1.20
   L-Serine + indol -> H2O + L-Tryptophan  (cytosol)

2. L-Arogenate hydro-lyase (decarboxylating), EC 4.2.1.51, 4.2.1.91
   H+ + Pretyrosine -> H2O + CO2 + L-Phenylalanine  (cytosol)

3. Phosphoenolpyruvate:D-erythrose-4-phosphate, EC 2.5.1.54, 4.1.2.15
   H2O + Phosphoenolpyruvate + D-Erythrose4-phosphate -> Phosphate + H+ + DAHP  (cytosol)

4. 2-Dehydro-3-deoxy-D-arabino-heptonate 7-phosphate phosphate-lyase, EC 4.2.3.4, 4.6.1.3
   DAHP -> Phosphate + H+ + 5-Dehydroquinate  (cytosol)

5. 3-Dehydroquinate hydro-lyase, EC 4.2.1.10
   5-Dehydroquinate -> H2O + 3-Dehydroshikimate  (cytosol)

6. Shikimate:NADP+ 5-oxidoreductase, EC 1.1.1.25, 1.1.1.282
   NADP + Shikimate <-> NADPH + H+ + 3-Dehydroshikimate  (cytosol)

7. (1S,2R)-1-C-(indol-3-yl)glycerol 3-phosphate, EC 4.1.2.8, 4.2.1.20
   Glyceraldehyde3-phosphate + indol -> Indoleglycerol phosphate  (cytosol)

8. ATP:shikimate 3-phosphotransferase, EC 2.7.1.71
   ATP + Shikimate -> ADP + 3-phosphoshikimate  (cytosol)

9. Phosphoenolpyruvate:3-phosphoshikimate, EC 2.5.1.19
   Phosphoenolpyruvate + 3-phosphoshikimate <-> Phosphate + H+ + 5-O--1-Carboxyvinyl-3-phosphoshikimate  (cytosol)

10. 5-O-(1-Carboxyvinyl)-3-phosphoshikimate phosphate-lyase, EC 4.2.3.5
   5-O--1-Carboxyvinyl-3-phosphoshikimate -> Phosphate + H+ + Chorismate  (cytosol)

11. Chorismate pyruvate-lyase (amino-accepting), EC 4.1.3.27
   NH3 + Chorismate -> H2O + Pyruvate + H+ + Anthranilate  (cytosol)

12. N-(5-Phospho-D-ribosyl)anthranilate:pyrophosphate, EC 2.4.2.18
   Anthranilate + PRPP -> PPi + N-5-phosphoribosyl-anthranilate  (cytosol)

13. N-(5-Phospho-beta-D-ribosyl)anthranilate ketol-isomerase, EC 5.3.1.24
   N-5-phosphoribosyl-anthranilate <-> 1-(2-carboxyphenylamino)-1-deoxyribulose 5-phosphate  (cytosol)

14. 1-(2-Carboxyphenylamino)-1-deoxy-D-ribulose-5-phosphate, EC 4.1.1.48
   H+ + 1-(2-carboxyphenylamino)-1-deoxyribulose 5-phosphate -> H2O + CO2 + Indoleglycerol phosphate  (cytosol)

15. Chorismate pyruvate-lyase (amino-accepting), EC 4.1.3.27
   L-Glutamine + Chorismate -> Pyruvate + L-Glutamate + H+ + Anthranilate  (cytosol)

16. Chorismate pyruvatemutase, EC 5.4.99.5
   Chorismate -> Prephenate  (cytosol)

17. Prephenate hydro-lyase (decarboxylating), EC 4.2.1.51, 4.2.1.91
   H+ + Prephenate -> H2O + CO2 + Phenylpyruvate  (cytosol)

18. Prephenate:NAD+ oxidoreductase(decarboxylating), EC 1.3.1.12, 1.3.1.43, 1.3.1.52
   NAD + Prephenate -> NADH + CO2 + p-hydroxyphenylpyruvate  (cytosol)

Subsystem: Phenylalanine, tyrosine and tryptophan biosynthesis